O-glycan degradation in Escherichia coli MP020980 2
Subsystem of AGORA2 Escherichia coli MP020980 2, a genome-scale metabolic model of Escherichia coli MP020980 2, version 2.01. It holds 5 reactions and 3 genes.

1. GD1b synthase (GD1BS)
   CMP-N-acetyl-beta-neuraminate(2-) + ganglioside GM1 <-> CMP + GD1b + H+  (cytosol)
   Genes: ECMP0209802_RS20900 or WP_000347235.1

2. GD2 synthase (GD2S)
   N-Acetyl-D-galactosaminyl-1,4-beta-N-acetylneuraminyl-2,3-alpha-D- galactosyl-1,4-beta-D-glucosylceramide + CMP-N-acetyl-beta-neuraminate(2-) <-> CMP + GD2 + H+  (cytosol)
   Genes: ECMP0209802_RS20900 or WP_000347235.1

3. GQ1 synthase (GQ1S)
   CMP-N-acetyl-beta-neuraminate(2-) + GT1a <-> CMP + GQ1 + H+  (cytosol)
   Genes: WP_000347235.1 or ECMP0209802_RS20900

4. GT1b synthase (GT1BS)
   CMP-N-acetyl-beta-neuraminate(2-) + N-acetylneuraminosyl-D-galactosyl-N-acetyl-D-galactosaminyl-(N-acetylneuraminosyl)-D-galactosyl-D-glucosylceramide dianion <-> CMP + GT1b + H+  (cytosol)
   Genes: WP_000347235.1 or ECMP0209802_RS20900

5. Sialidase, Cytosol (Neu2) (NEU23)
   GT1b + H2O -> N-acetylneuraminate + GD1b  (cytosol)
   Genes: WP_000871517.1

Genes: ECMP0209802_RS20900, WP_000347235.1, WP_000871517.1